CoA synthesis in Enterococcus faecium E1007
Subsystem of AGORA2 Enterococcus faecium E1007, a genome-scale metabolic model of Enterococcus faecium E1007, version 2.01. It holds 9 reactions and 9 genes.

reaction | equation | compartment | EC | gene rule | PMID
ACPS1: acyl-carrier protein synthase | apoprotein + Coenzyme A → acyl carrier protein + proton + adenosine 3,5-bismonophosphate(4-) | cytosol | 2.7.8.7 | OGO_RS13440 | -
DPR: 2-dehydropantoate 2-reductase | 2-Dehydropantoate + proton + Nicotinamide adenine dinucleotide phosphate - reduced → Nicotinamide adenine dinucleotide phosphate + (R)-Pantoate | cytosol | 1.1.1.169 | 1138888.3.1653.peg | -
PNTK: Pantothenate Kinase | ATP + (R)-Pantothenate → D-4-Phosphopantothenate + ADP + proton | cytosol | 2.7.1.33 | 1138888.3.2240_7.peg | -
PPNCL3: Phosphopantothenate-Cysteine Ligase | D-4-Phosphopantothenate + ATP + L-cysteine → N-((R)-4-Phosphopantothenoyl)-L-cysteine + AMP + proton + Diphosphate | cytosol | 6.3.2.-, 6.3.2.5 | OGO_RS11180 or OGO_RS11185 | -
PPCDC: Phosphopantothenoylcysteine Decarboxylase | N-((R)-4-Phosphopantothenoyl)-L-cysteine + proton → Carbon dioxide + Pantetheine 4-phosphate | cytosol | 4.1.1.36 | 1138888.3.1608.peg | -
PTPAT: Phosphopantetheine Adenylyltransferase (Ec 2.7.7.3) | ATP + proton + Pantetheine 4-phosphate → Dephospho-CoA + Diphosphate | cytosol | - | 1138888.3.758_15.peg | -
DPCOAK: Dephospho Coenzyme A Kinase | ATP + Dephospho-CoA → ADP + Coenzyme A + proton | cytosol | 2.7.1.24 | 1138888.3.1068_12.peg | -
r0578: ATP:Pantothenate 4-Phosphotransferase | ATP + pantetheine ⇌ ADP + proton + Pantetheine 4-phosphate | cytosol | 2.7.1.33 | 1138888.3.2240_7.peg | -
r0671: (R)-4-Phosphopantothenate:L-Cysteine Ligase Ec:6.3.2.5 | D-4-Phosphopantothenate + CTP + L-cysteine → N-((R)-4-Phosphopantothenoyl)-L-cysteine + CMP + proton + Diphosphate | cytosol | 6.3.2.5 | 1138888.3.1607.peg | -